One subsystem of Lactobacillus casei strain P5 (Tjmoutinho/Lactobacillus), a genome-scale metabolic model of Lacticaseibacillus casei: 8 reactions and 6 genes.
The model file names no subsystems; reactions are grouped by the subsystem or pathway that their identifiers have in BiGG, VMH, KEGG or MetaCyc, so a group may be only a fragment of its pathway.

reaction | equation | compartment | EC | gene rule | PMID
Acetyl-L,L-diaminopimelate aminotransferase | 2-Oxoglutarate + N-acetyl-LL-2,6-diaminopimelate <=> L-Glutamate + L-2-Acetamido-6-oxopimelate | cytosol | 2.6.1.- | 1582__SBML_DOTgSBML_DOT__peg_._1932 or 1582__SBML_DOTgSBML_DOT__peg_._2173 | -
Acetyl-CoA:L-2,3,4,5-tetrahydrodipicolinate N2-acetyltransferase | H2O + Acetyl-CoA + tetrahydrodipicolinate <=> CoA + L-2-Acetamido-6-oxopimelate | cytosol | 2.3.1.89 | 1582__SBML_DOTgSBML_DOT__peg_._1552 | -
N6-Acetyl-LL-2,6-diaminoheptanedioate amidohydrolase | H2O + N-acetyl-LL-2,6-diaminopimelate <=> Acetate + LL-2,6-Diaminopimelate | cytosol | 3.5.1.47 | 1582__SBML_DOTgSBML_DOT__peg_._1551 | -
LL-2,6-Diaminoheptanedioate 2-epimerase | LL-2,6-Diaminopimelate <=> meso-2,6-Diaminopimelate | cytosol | 5.1.1.7 | 1582__SBML_DOTgSBML_DOT__peg_._1557 | -
meso-2,6-diaminoheptanedioate carboxy-lyase (L-lysine-forming) | H+ + meso-2,6-Diaminopimelate <=> CO2 + L-Lysine | cytosol | 4.1.1.20 | 1582__SBML_DOTgSBML_DOT__peg_._1553 | -
UDP-N-acetylmuramoyl-L-alanyl-D-glutamate:(L)-meso-2,6-diaminoheptanedioate gamma-ligase (ADP-forming) | ATP + meso-2,6-Diaminopimelate + UDP-N-acetylmuramoyl-L-alanyl-D-glutamate => ADP + Phosphate + H+ + UDP-N-acetylmuramoyl-L-alanyl-D-gamma-glutamyl-meso-2-6-diaminopimelate | cytosol | 6.3.2.13 | - | -
UDP-N-acetylmuramoyl-L-alanyl-D-glutamyl-meso-2,6-diaminoheptanedioate:D-alanyl-D-alanine ligase(ADP-forming) | ATP + Ala-Ala + UDP-N-acetylmuramoyl-L-alanyl-D-gamma-glutamyl-meso-2-6-diaminopimelate => ADP + Phosphate + H+ + UDP-N-acetylmuramoyl-L-alanyl-D-glutamyl-6-carboxy-L-lysyl-D-alanyl- D-alanine | cytosol | 6.3.2.10, 6.3.2.15 | - | -
rxn03012 | L-2-Amino-6-oxopimelate => H2O + H+ + tetrahydrodipicolinate | cytosol | 3.5.99.- | - | -

Subsystem: Lysine biosynthesis